Pentose phosphate pathway in an organism or community that the file does not name
Subsystem of bin1.fa_assembly.RAST.mdl (vicru93/Community-scale-metabolic-modelling-in-AD), a genome-scale metabolic model of an organism or community that the file does not name. It holds 12 reactions and 18 genes.
The model file names no subsystems; reactions are grouped by the subsystem or pathway that their identifiers have in BiGG, VMH, KEGG or MetaCyc, so a group may be only a fragment of its pathway.

reaction | equation | compartment | EC | gene rule | PMID
ATP:D-ribose 5-phosphotransferase | ATP + D-Ribose -> ADP + H+ + ribose-5-phosphate | cytosol | 2.7.1.15 | bin1.fa_assembly.RAST.CDS.1161 and bin1.fa_assembly.RAST.CDS.1161_mRNA | -
Sedoheptulose-7-phosphate:D-glyceraldehyde-3-phosphate glycolaldehyde transferase | Glyceraldehyde3-phosphate + Sedoheptulose7-phosphate <-> ribose-5-phosphate + D-Xylulose5-phosphate | cytosol | 2.2.1.1 | (bin1.fa_assembly.RAST.CDS.980_mRNA and bin1.fa_assembly.RAST.CDS.980) or (bin1.fa_assembly.RAST.CDS.981 and bin1.fa_assembly.RAST.CDS.981_mRNA) | -
D-Ribose 1,5-phosphomutase | Ribose 1-phosphate <-> ribose-5-phosphate | cytosol | 5.4.2.2, 5.4.2.7 | bin1.fa_assembly.RAST.CDS.1873_mRNA and bin1.fa_assembly.RAST.CDS.1873 | -
ATP:D-ribose-5-phosphate diphosphotransferase | ATP + ribose-5-phosphate -> AMP + H+ + PRPP | cytosol | 2.7.6.1 | - | -
D-Ribulose-5-phosphate 3-epimerase | D-Xylulose5-phosphate -> D-Ribulose5-phosphate | cytosol | 5.1.3.1 | - | -
ATP:2-dehydro-3-deoxy-D-gluconate 6-phosphotransferase | ATP + 2-keto-3-deoxygluconate -> ADP + H+ + 2-Keto-3-deoxy-6-phosphogluconate | cytosol | 2.7.1.45, 2.7.1.178 | bin1.fa_assembly.RAST.CDS.1898_mRNA and bin1.fa_assembly.RAST.CDS.1766_mRNA and bin1.fa_assembly.RAST.CDS.1766 and bin1.fa_assembly.RAST.CDS.1898 | -
2-dehydro-3-deoxy-D-gluconate-6-phosphate D-glyceraldehyde-3-phosphate-lyase | 2-Keto-3-deoxy-6-phosphogluconate -> Pyruvate + Glyceraldehyde3-phosphate | cytosol | 4.1.2.14, 4.1.2.- | bin1.fa_assembly.RAST.CDS.1767 | -
2-dehydro-3-deoxy-D-gluconate D-glyceraldehyde-lyase (pyruvate-forming) | 2-keto-3-deoxygluconate <-> Pyruvate + D-Glyceraldehyde | cytosol | 4.1.2.51, 4.1.2.- | bin1.fa_assembly.RAST.CDS.1767 | -
sedoheptulose-7-phosphate:D-glyceraldehyde-3-phosphate glyceronetransferase | Glyceraldehyde3-phosphate + Sedoheptulose7-phosphate <-> D-fructose-6-phosphate + D-Erythrose4-phosphate | cytosol | 2.2.1.2 | bin1.fa_assembly.RAST.CDS.1076 | -
2-Deoxy-D-ribose 1-phosphate 1,5-phosphomutase | deoxyribose-1-phosphate <-> deoxyribose-5-phosphate | cytosol | 5.4.2.7 | bin1.fa_assembly.RAST.CDS.1873_mRNA and bin1.fa_assembly.RAST.CDS.1873 | -
Deoxyribokinase | ADP + H+ + deoxyribose-5-phosphate <-> ATP + Thyminose | cytosol | 2.7.1.15 | bin1.fa_assembly.RAST.CDS.1161 and bin1.fa_assembly.RAST.CDS.1161_mRNA | -
6-Phospho-D-gluconate:NADP+ 2-oxidoreductase (decarboxylating) | NADP + 6-Phospho-D-gluconate -> NADPH + CO2 + D-Ribulose5-phosphate | cytosol | 1.1.1.351, 1.1.1.44 | bin1.fa_assembly.RAST.CDS.1578 and bin1.fa_assembly.RAST.CDS.1579 and bin1.fa_assembly.RAST.CDS.1579_mRNA and bin1.fa_assembly.RAST.CDS.1578_mRNA | -

Genes: bin1.fa_assembly.RAST.CDS.1767, bin1.fa_assembly.RAST.CDS.1161, bin1.fa_assembly.RAST.CDS.1161_mRNA, bin1.fa_assembly.RAST.CDS.1898_mRNA, bin1.fa_assembly.RAST.CDS.1766_mRNA, bin1.fa_assembly.RAST.CDS.1766, bin1.fa_assembly.RAST.CDS.1898, bin1.fa_assembly.RAST.CDS.1076, bin1.fa_assembly.RAST.CDS.1873_mRNA, bin1.fa_assembly.RAST.CDS.1873, bin1.fa_assembly.RAST.CDS.1578, bin1.fa_assembly.RAST.CDS.1579, bin1.fa_assembly.RAST.CDS.1579_mRNA, bin1.fa_assembly.RAST.CDS.1578_mRNA, bin1.fa_assembly.RAST.CDS.980_mRNA, bin1.fa_assembly.RAST.CDS.980, bin1.fa_assembly.RAST.CDS.981, bin1.fa_assembly.RAST.CDS.981_mRNA